One subsystem of 364410.3 (emmamglass/ProbioticsAndWomensHealth), a genome-scale metabolic model of Granulibacter bethesdensis: 12 reactions and 16 genes.
The model file names no subsystems; reactions are grouped by the subsystem or pathway that their identifiers have in BiGG, VMH, KEGG or MetaCyc, so a group may be only a fragment of its pathway.
Identifiers like gbc:GbCGDNIH3_0748 are KEGG genes, often of other species, which seem to stand in for this genome's matching genes.

reaction | equation | compartment | EC | gene rule | PMID
1,4-alpha-D-Glucan:orthophosphate alpha-D-glucosyltransferase | Glucose-1-phosphate + Amylose <=> Starch + Phosphate | cytosol | 2.4.1.1 | gbc:GbCGDNIH3_0748 or gbe:GbCGDNIH1_2414 | -
Udpglucose:D-Glucose-6-Phosphate 1-Alpha-D-Glucosyltransferase, Nucleus | 6-O-phosphonato-alpha-D-glucopyranose + UDP-glucose <=> Trehalose 6-phosphate + UDP | cytosol | 2.4.1.15 | gbe:GbCGDNIH1_1731 or gbs:GbCGDNIH4_0746 | -
R06228 | H2O + Trehalose 6-phosphate <=> TRHL + Phosphate | cytosol | 3.1.3.12 | gbs:GbCGDNIH4_1732 or nod:FOH10_28950 | -
Alpha,Alpha-Trehalase (Vacuolar) | H2O + TRHL <=> 2 D-Glucose | cytosol | 3.2.1.28 | msv:Mesil_0668 | -
D-Glucoside glucohydrolase | D-Glucoside + H2O <=> ROH + D-Glucose | cytosol | 3.2.1.21 | sde:Sde_2497 | -
Maltose alpha-D-glucosylmutase | Maltose <=> TRHL | cytosol | 5.4.99.16 | gbc:GbCGDNIH3_0751 | -
Hexokinase | FRUCTOSE + ATP <=> ADP + H+ + 6-O-phosphonato-beta-D-fructofuranose | cytosol | 2.7.1.1, 2.7.1.4 | bme:BMEI1779 or gbs:GbCGDNIH4_0217 | -
Udp-Glucuronate Decarboxylase | H+ + UDPglucuronate => UDP-xylose + CO2 | cytosol | 4.1.1.35 | gbe:GbCGDNIH1_1138 | -
UDP glucuronic epimerase | UDPglucuronate <=> UDPgalacturonate | cytosol | 5.1.3.6 | deo:CAY53_10930 or gbe:GbCGDNIH1_0736 | -
Adenosine Diphosphate Glucose Pyrophosphorylase | ATP + Glucose-1-phosphate => ADPglucose + PPi | cytosol | 2.7.7.27 | gbs:GbCGDNIH4_2340 | -
Cellobiose Glucohydrolase | CELB + H2O <=> 2 beta-D-Glucose | cytosol | 3.2.1.21 | sde:Sde_2497 | -
Isomaltose 6-alpha-D-glucanohydrolase | Brachiose + H2O <=> beta-D-Glucose + ALPHA-D-GLUCOSE | cytosol | 3.2.1.10 | acm:AciX9_0202 | -

Subsystem: Starch and sucrose metabolism